putrescine degradation II in an organism or community that the file does not name
Subsystem of output_orthofinder_from_ec042 (PaulineGHG/aucomana), a genome-scale metabolic model of an organism or community that the file does not name. It holds 4 reactions and 4 genes.

reaction | equation | compartment | EC | gene rule | PMID
RXN0-3901: gamma-glutamylputrescine synthetase | putrescine + L-glutamate + ATP → H+ + γ-glutamyl-L-putrescine + ADP + phosphate | cytosol | - | SF1302 | -
RXN0-3921: gamma-glutamylputrescine oxidoreductase | γ-glutamyl-L-putrescine + H2O + dioxygen → 4-(γ-L-glutamylamino)butanal + hydrogen peroxide + ammonium | cytosol | - | SF1306 | -
RXN0-3922: gamma-glutamyl-gamma-aminobutyraldehyde dehydrogenase | 4-(γ-L-glutamylamino)butanal + NAD(P)+ + H2O → 4-(γ-L-glutamylamino)butanoate + NAD(P)H + 2 H+ | cytosol | - | SF1305 | -
RXN0-3942: gamma-glutamyl-gamma-aminobutyrate hydrolase | 4-(γ-L-glutamylamino)butanoate + H2O → L-glutamate + 4-aminobutanoate | cytosol | - | SF1303 | -

Genes: SF1302, SF1306, SF1305, SF1303